Model Exported from COBRA Toolbox (hongzhonglu/yeast_GEM_multi_omics_analysis): Fatty acid degradation
Organism: Saccharomyces cerevisiae S288C
25 reactions and 5 genes.

1. acetyl-CoA C-acetyltransferase
   2 acetyl-CoA <=> acetoacetyl-CoA + coenzyme A  (cytoplasm)
   Genes: ERG10

2. acyl-CoA oxidase (palmitoleoyl-CoA)
   4 H+ + oxygen + palmitoleoyl-CoA(4-) => hydrogen peroxide + trans-2,cis-9-hexadecadienoyl-CoA  (cytoplasm)
   Genes: POX1
   Note: model.S(608,936) curated (PR #222)

3. 2-enoyl-CoA hydratase (3-hydroxy-cis-hexadec-9-enoyl-CoA)
   H2O + trans-2,cis-9-hexadecadienoyl-CoA => (R)-3-hydroxy-cis-hexadec-9-enoyl-CoA  (cytoplasm)
   Genes: FOX2

4. 3-hydroxyacyl-CoA dehydrogenase (3-oxo-cis-hexadec-9-enoyl-CoA)
   NAD + (R)-3-hydroxy-cis-hexadec-9-enoyl-CoA => H+ + NADH + 3-oxo-cis-hexadec-9-enoyl-CoA  (cytoplasm)
   Genes: FOX2

5. acyl-CoA oxidase (cis-tetradec-7-enoyl-CoA)
   oxygen + cis-tetradec-7-enoyl-CoA => hydrogen peroxide + trans-2,cis-7-tetradecadienoyl-CoA  (cytoplasm)
   Genes: POX1

6. 2-enoyl-CoA hydratase (3-hydroxy-cis-tetradec-7-enoyl-CoA)
   H2O + trans-2,cis-7-tetradecadienoyl-CoA => (R)-3-hydroxy-cis-tetradec-7-enoyl-CoA  (cytoplasm)
   Genes: FOX2

7. 3-hydroxyacyl-CoA dehydrogenase (3-oxo-cis-tetradec-7-enoyl-CoA)
   NAD + (R)-3-hydroxy-cis-tetradec-7-enoyl-CoA => H+ + NADH + 3-oxo-cis-tetradec-7-enoyl-CoA  (cytoplasm)
   Genes: FOX2

8. acetyl-CoA C-acyltransferase (cis-dodec-5-enoyl-CoA)
   coenzyme A + 3-oxo-cis-tetradec-7-enoyl-CoA => acetyl-CoA + cis-dodec-5-enoyl-CoA  (cytoplasm)
   Genes: POT1

9. acyl-CoA oxidase (cis-dodec-5-enoyl-CoA)
   oxygen + cis-dodec-5-enoyl-CoA => hydrogen peroxide + trans-2,cis-5-dodecadienoyl-CoA  (cytoplasm)
   Genes: POX1

10. 2-enoyl-CoA hydratase (3-hydroxy-cis-dodec-5-enoyl-CoA)
   H2O + trans-2,cis-5-dodecadienoyl-CoA => (R)-3-hydroxy-cis-dodec-5-enoyl-CoA  (cytoplasm)
   Genes: FOX2

11. 3-hydroxyacyl-CoA dehydrogenase (3-oxo-cis-dodec-5-enoyl-CoA)
   NAD + (R)-3-hydroxy-cis-dodec-5-enoyl-CoA => H+ + NADH + 3-oxo-cis-dodec-5-enoyl-CoA  (cytoplasm)
   Genes: FOX2

12. acetyl-CoA C-acyltransferase (cis-dec-3-enoyl-CoA)
   coenzyme A + 3-oxo-cis-dodec-5-enoyl-CoA => acetyl-CoA + cis-dec-3-enoyl-CoA  (cytoplasm)
   Genes: POT1

13. delta3,delta2-enoyl-CoA isomerase (cis-dec-3-enoyl-CoA)
   cis-dec-3-enoyl-CoA => 4 H+ + trans-dec-2-enoyl-CoA  (cytoplasm)
   Genes: ECI1
   Note: model.S(608,989) curated (PR #222)

14. acyl-CoA oxidase (oleoyl-CoA)
   oleoyl-CoA + oxygen => hydrogen peroxide + trans-2,cis-9-octadecadienoyl-CoA  (cytoplasm)
   Genes: POX1

15. 2-enoyl-CoA hydratase (3-hydroxy-cis-octadec-9-enoyl-CoA)
   4 H+ + H2O + trans-2,cis-9-octadecadienoyl-CoA => (R)-3-hydroxy-cis-octadec-9-enoyl-CoA  (cytoplasm)
   Genes: FOX2
   Note: model.S(608,957) curated (PR #222)

16. 3-hydroxyacyl-CoA dehydrogenase (3-oxo-cis-octadec-9-enoyl-CoA)
   NAD + (R)-3-hydroxy-cis-octadec-9-enoyl-CoA => H+ + NADH + 3-oxo-cis-octadec-9-enoyl-CoA  (cytoplasm)
   Genes: FOX2

17. acetyl-CoA C-acyltransferase (cis-hexadec-7-enoyl-CoA)
   coenzyme A + 3-oxo-cis-octadec-9-enoyl-CoA => acetyl-CoA + cis-hexadec-7-enoyl-CoA  (cytoplasm)
   Genes: POT1

18. acyl-CoA oxidase (cis-hexadec-7-enoyl-CoA)
   oxygen + cis-hexadec-7-enoyl-CoA => hydrogen peroxide + trans-2,cis-7-hexadecadienoyl-CoA  (cytoplasm)
   Genes: POX1

19. 2-enoyl-CoA hydratase (3-hydroxy-cis-hexadec-7-enoyl-CoA)
   H2O + trans-2,cis-7-hexadecadienoyl-CoA => (R)-3-hydroxy-cis-hexadec-7-enoyl-CoA  (cytoplasm)
   Genes: FOX2

20. 3-hydroxyacyl-CoA dehydrogenase (3-oxo-cis-hexadec-7-enoyl-CoA)
   NAD + (R)-3-hydroxy-cis-hexadec-7-enoyl-CoA => H+ + NADH + 3-oxo-cis-hexadec-7-enoyl-CoA  (cytoplasm)
   Genes: FOX2

21. acetyl-CoA C-acyltransferase (cis-tetradec-5-enoyl-CoA)
   coenzyme A + 3-oxo-cis-hexadec-7-enoyl-CoA => acetyl-CoA + cis-tetradec-5-enoyl-CoA  (cytoplasm)
   Genes: POT1

22. acyl-CoA oxidase (cis-tetradec-5-enoyl-CoA)
   oxygen + cis-tetradec-5-enoyl-CoA => hydrogen peroxide + trans-2,cis-5-tetradecadienoyl-CoA  (cytoplasm)
   Genes: POX1

23. 2-enoyl-CoA hydratase (3-hydroxy-cis-tetradec-5-enoyl-CoA)
   H2O + trans-2,cis-5-tetradecadienoyl-CoA => (R)-3-hydroxy-cis-tetradec-5-enoyl-CoA  (cytoplasm)
   Genes: FOX2

24. 3-hydroxyacyl-CoA dehydrogenase (3-oxo-cis-tetradec-5-enoyl-CoA)
   NAD + (R)-3-hydroxy-cis-tetradec-5-enoyl-CoA => H+ + NADH + 3-oxo-cis-tetradec-5-enoyl-CoA  (cytoplasm)
   Genes: FOX2

25. acetyl-CoA C-acyltransferase (cis-dodec-3-enoyl-CoA)
   coenzyme A + 3-oxo-cis-tetradec-5-enoyl-CoA => acetyl-CoA + cis-dodec-3-enoyl-CoA  (cytoplasm)
   Genes: POT1

Genes: ERG10, POX1, FOX2, POT1, ECI1